One subsystem of Bacteroides finegoldii DSM 17565 (cgj-tang/MAMBO_MCMC_run), a genome-scale metabolic model of Bacteroides finegoldii DSM 17565: 5 reactions and 7 genes.
The model file names no subsystems; reactions are grouped by the subsystem or pathway that their identifiers have in BiGG, VMH, KEGG or MetaCyc, so a group may be only a fragment of its pathway.

1. L-aspartate oxidase, EC 1.4.3.16
   L-aspartate(1-) + FMN => Reduced FMN + H+ + Iminoaspartate  (cytosol)
   Genes: 483215.6.peg.3538

2. NAD synthase (glutamine-hydrolysing), EC 6.3.5.1
   ATP + Deamino-NAD+ + L-glutamine + H2O => AMP + L-glutamate(1-) + H+ + NAD+ + Diphosphate  (cytosol)
   Genes: 0000000.0.peg.2504

3. Nicotinate D-ribonucleotide phosphohydrolase, EC 3.1.3.5
   H2O + Nicotinate D-ribonucleotide => Nicotinate D-ribonucleoside + phosphate  (cytosol)
   Genes: 0000000.0.peg.2302 or (0000000.0.peg.3348 and 0000000.0.peg.3349)

4. nucleotide phosphatase, EC 2.4.2.1
   H+ + Nicotinate + alpha-D-Ribose 1-phosphate <=> Nicotinate D-ribonucleoside + phosphate  (cytosol)
   Genes: 0000000.0.peg.1375 or 0000000.0.peg.270

5. purine-nucleoside phosphorylase, EC 3.4.2.1
   phosphate + N-Ribosylnicotinamide <=> H+ + Nicotinamide + alpha-D-Ribose 1-phosphate  (cytosol)
   Genes: 0000000.0.peg.1375 or 0000000.0.peg.270

Genes: 483215.6.peg.3538, 0000000.0.peg.2504, 0000000.0.peg.1375, 0000000.0.peg.270, 0000000.0.peg.2302, 0000000.0.peg.3348, 0000000.0.peg.3349

Subsystem: NAD Metabolism